EctoFastaAA_SEED_model (natJimenez/eukaryo_methods): Biotin metabolism
Organism: an organism or community that the file does not name
3 reactions and 6 genes.
The model file names no subsystems; reactions are grouped by the subsystem or pathway that their identifiers have in BiGG, VMH, KEGG or MetaCyc, so a group may be only a fragment of its pathway.

1. 6 Carboxyhexanoyl CoA L alanine C carboxyhexanoyltransferase decarboxylating, EC 2.3.1.47
   L-Alanine + H+ + Pimeloyl-CoA => CoA + CO2 + 8-Amino-7-oxononanoate  (cytosol_0)
   Genes: CBJ49256.1 or CBN76494.1

2. S-Adenosyl-L-methionine:8-amino-7-oxononanoate aminotransferase, EC 2.6.1.62
   S-Adenosyl-L-methionine + 8-Amino-7-oxononanoate <=> 7-8-Diaminononanoate + S-Adenosyl-4-methylthio-2-oxobutanoate  (mitochondria_0)
   Genes: CBN73887.1 or CBJ27265.1 or CBJ27909.1 or CBN79713.1

3. 7,8-Diaminononanoate:carbon-dioxide cyclo-ligase, EC 6.3.3.3
   ATP + CO2 + 7-8-Diaminononanoate => ADP + Phosphate + 3 H+ + Dethiobiotin  (mitochondria_0)
   Genes: CBN73887.1 or CBJ27265.1 or CBJ27909.1 or CBN79713.1